gmx (ericamanga/SoybeanSeedModel): Exchange and demand reactions
Organism: an organism or community that the file does not name
90 reactions.

Boundary reactions, cytosol, closed by default: 2-phenylethanol; L-ARABINOSE_c; L-ascorbate; arachidate; coenzyme A; CONIFERYL-ALCOHOL_c; COUMARYL-ALCOHOL_c; laurate; FAD; GDP-beta;-L-fucose; IRON(II); beta;-D-galactose; GSH; UDP-alpha;-D-galacturonate; indole-3-acetate; Linoleate; Alpha-linolenate; maltose; methanethiol; myristate; oleate; 3-phosphoadenylylsulfate; palmitate; UDP-L-rhamnose; raffinose; S-adenosyl-L-methionine; SINAPYL-ALCOHOL_c; stachyose; stearate; Tetrahydrofolate; trans-cinnamate; verbascose; XYLAN; 2-oxoglutarate; L-ALPHA-ALANINE_c; L-arginine; L-Asparagine; L-aspartate; citrate; L-cysteine; Ethanol; D-Fructose; fumarate; 4-AMINO-BUTYRATE_c; beta;-D-glucose; L-glutamine; L-glutamate; Glycolate; Glycine; L-histidine; L-Isoleucine; D-threo-isocitrate; L-Leucine; L-lysine; (S)-malate; L-Methionine; L-ornithine; L-Phenylalanine; L-proline; 5-OXOPROLINE_c; L-Serine; sucrose; succinate; L-Threonine; L-Tryptophan; L-Tyrosine; urea; L-Valine; D-Fructose; L-glutamate; L-ALPHA-ALANINE_c; CELLWALL_c.

Boundary reactions, plastid, closed by default: CHLOROPHYLL-A_p; CHLOROPHYLL-B_p; STARCH.

Boundary reactions, cytosol, both ways: CO2; H2O; oxygen; H+.

Boundary reactions, vacuole, closed by default: CA+2_v; K+_v; Phosphate; Sulfate.

Boundary reactions, cytosol, leaves the system: (1,4-beta-D-glucosyl)n; Glycerol.

Boundary reactions, mitochondrion, closed by default: NITRIC-OXIDE_m.

Boundary reactions, plastid, both ways: Photon; STARCH.

Boundary reactions, cytosol, enters the system: L-Asparagine; L-glutamine.